KBase model GCF_000330885.1: Cofactor and Prosthetic Group Biosynthesis
Organism: Rhizobium tropici CIAT 899
4 reactions and 7 genes.
The model file names no subsystems; reactions are grouped by the subsystem or pathway that their identifiers have in BiGG, VMH, KEGG or MetaCyc, so a group may be only a fragment of its pathway.

1. 2C-methyl-D-erythritol 2,4 cyclodiphosphate dehydratase
   NADH + H+ + 2-C-methyl-D-erythritol2-4-cyclodiphosphate → H2O + NAD + 1-Hydroxy-2-methyl-2-butenyl 4-diphosphate  (cytosol)
   Genes: RTCIAT899_RS17915

2. thiazole phosphate synthesis
   ATP + L-Tyrosine + L-Cysteine + 1-deoxy-D-xylulose5-phosphate → H2O + CO2 + PPi + AMP + L-Alanine + 2 H+ + 4-Methyl-5--2-phosphoethyl-thiazole + 4-Hydroxy-benzylalcohol  (cytosol)
   Genes: RTCIAT899_RS20650 and RTCIAT899_RS14040 and RTCIAT899_RS25545 and RTCIAT899_RS09535 and RTCIAT899_RS25540

3. Cobalt-precorrin-2 C(20)-methyltransferase, EC 2.1.1.151
   S-Adenosyl-L-methionine + 2 H+ + Cobalt-precorrin 2 ⇌ S-Adenosyl-homocysteine + Cobalt-precorrin 3  (cytosol)
   Genes: RTCIAT899_RS28985

4. S-adenosylmethione:2-demethylmenaquinone methyltransferase
   S-Adenosyl-L-methionine + 2-Demethylmenaquinone 8 → S-Adenosyl-homocysteine + H+ + Menaquinone 8  (cytosol)